One subsystem of Phenylobacterium-zucineum (paromita98/RECONSTRUCTION-OF-GENOME-SCALE-METABOLIC-MODEL), a genome-scale metabolic model of Phenylobacterium zucineum: 6 reactions and 4 genes.

1. D-Glucosamine 1-phosphate 1,6-phosphomutase, EC 5.4.2.10
   D-Glucosamine1-phosphate <=> D-Glucosamine phosphate  (cytosol)
   Genes: NC_011144_1_3384398_3383052
   KEGG R02060; MetaNetX MNXR102526

2. Acetyl-CoA:D-glucosamine-1-phosphate N-acetyltransferase, EC 2.3.1.157
   Acetyl-CoA + D-Glucosamine1-phosphate => H+ + CoA + N-Acetyl-D-glucosamine1-phosphate  (cytosol)
   Genes: NC_011144_1_2224749_2223400

3. UTP:N-acetyl-alpha-D-glucosamine-1-phosphate uridylyltransferase, EC 2.7.7.23
   UTP + N-Acetyl-D-glucosamine1-phosphate <=> PPi + UDP-N-acetylglucosamine  (cytosol)
   Genes: NC_011144_1_2224749_2223400

4. Phosphoenolpyruvate:UDP-N-acetyl-D-glucosamine 1-carboxyvinyl-transferase, EC 2.5.1.7
   Phosphoenolpyruvate + UDP-N-acetylglucosamine => Phosphate + UDP-N-acetylglucosamine enolpyruvate  (cytosol)
   Genes: NC_011144_1_2486844_2485549
   KEGG R00660; MetaNetX MNXR105032

5. UDP-N-acetylmuramate:NADP+ oxidoreductase, EC 1.3.1.98, 1.1.1.158
   H+ + NADH + UDP-N-acetylglucosamine enolpyruvate => NAD + UDP-MurNAc  (cytosol)
   Genes: NC_011144_1_2633332_2632448
   MetaNetX MNXR108012

6. UDP-N-acetylmuramate:NADP+ oxidoreductase, EC 1.3.1.98, 1.1.1.158
   H+ + NADPH + UDP-N-acetylglucosamine enolpyruvate => NADP + UDP-MurNAc  (cytosol)
   Genes: NC_011144_1_2633332_2632448
   MetaNetX MNXR105041

Genes: NC_011144_1_2224749_2223400, NC_011144_1_2486844_2485549, NC_011144_1_3384398_3383052, NC_011144_1_2633332_2632448

Subsystem: peptidoglycan recycling I